One subsystem of AGORA2 Enterococcus faecalis B1734, a genome-scale metabolic model of Enterococcus faecalis B1734, version 2.01: 20 reactions and 16 genes.

- ATP + 2-deoxy-D-ribose => 2-deoxy-D-ribose 5-phosphate(2-) + ADP + H+ in the cytosol. Deoxyribokinase (EC 2.7.1.15), encoded by S9K_RS18275.
- 2-deoxy-D-ribose 5-phosphate(2-) <=> Acetaldehyde + Glyceraldehyde 3-phosphate in the cytosol. 2-Deoxy-D-ribose-5-phosphate acetaldehyde-lyase (EC 4.1.2.4), encoded by S9K_RS04935.
- alpha-D-Ribose 5-phosphate + D-xylulose 5-phosphate(2-) <=> Glyceraldehyde 3-phosphate + Sedoheptulose 7-phosphate in the cytosol. Transketolase (EC 2.2.1.1), encoded by 1157351.3.1530_42.peg.
- D-Erythrose 4-phosphate + D-xylulose 5-phosphate(2-) <=> D-Fructose 6-phosphate + Glyceraldehyde 3-phosphate in the cytosol. Transketolase (EC 2.2.1.1), encoded by 1157351.3.1530_42.peg.
- ATP + Sedoheptulose 7-phosphate => ADP + H+ + Sedoheptulose 1,7-bisphosphate in the cytosol. ATPSedoheptulose 7-phosphate 1-phosphotransferase (EC 2.7.1.11), encoded by S9K_RS09145.
- Sedoheptulose 1,7-bisphosphate <=> Dihydroxyacetone phosphate + D-Erythrose 4-phosphate in the cytosol. Sedoheptulose 1,7-bisphosphate D-glyceraldehyde-3-phosphate-lyase (EC 4.1.2.13), encoded by S9K_RS09805.
- 2-Deoxy-D-ribose 1-phosphate <=> 2-deoxy-D-ribose 5-phosphate(2-) in the cytosol. 2-Deoxy-D-Ribose 1-Phosphate 1, 5-Phosphomutase Ec:5.4.2.7, encoded by S9K_RS04975.
- D-Glucose 6-phosphate + NADP+ => 6-phospho-D-glucono-1,5-lactone + H+ + NADPH in the cytosol. glucose 6-phosphate dehydrogenase, encoded by S9K_RS08940.
- 6-phospho-D-glucono-1,5-lactone + H2O => 6-Phospho-D-gluconate + H+ in the cytosol. 6-Phosphogluconolactonase (EC 3.1.1.31), encoded by 1157351.3.1850_32.peg.
- 6-Phospho-D-gluconate => 2-Dehydro-3-deoxy-D-gluconate 6-phosphate + H2O in the cytosol. 6-phosphogluconate dehydratase (EC 4.2.1.12), no gene assigned.
- 2-Dehydro-3-deoxy-D-gluconate 6-phosphate => Glyceraldehyde 3-phosphate + Pyruvate in the cytosol. 2-dehydro-3-deoxy-phosphogluconate aldolase (EC 4.1.2.14), no gene assigned.
- 6-Phospho-D-gluconate + NADP+ => CO2 + NADPH + D-ribulose 5-phosphate(2-) in the cytosol. Phosphogluconate Dehydrogenase (EC 1.1.1.351, 1.1.1.44), encoded by 1157351.3.1019_18.peg or 1157351.3.2971_18.peg.
- D-ribulose 5-phosphate(2-) <=> D-xylulose 5-phosphate(2-) in the cytosol. Ribulose 5-Phosphate 3-Epimerase (EC 5.1.3.1), encoded by S9K_RS19030.
- alpha-D-Ribose 5-phosphate <=> D-ribulose 5-phosphate(2-) in the cytosol. Ribose-5-Phosphate Isomerase (EC 5.3.1.6), encoded by S9K_RS05025.
- D-glucose [extracellular space] + H2O [extracellular space] + Ubiquinone-8 [cytosol] => D-gluconate [extracellular space] + H+ [extracellular space] + Ubiquinol-8 [cytosol]. Glucose dehydrogenase (ubiquinone-8 as acceptor), no gene assigned.
- ATP + D-gluconate => 6-Phospho-D-gluconate + ADP + H+ in the cytosol. gluconokinase (EC 2.7.1.12), encoded by S9K_RS19550.
- alpha-D-Ribose 1-phosphate <=> alpha-D-Ribose 5-phosphate in the cytosol. Phosphopentomutase (EC 5.4.2.-, 5.4.2.2, 5.4.2.7), encoded by S9K_RS04975.
- ATP + alpha-D-Ribose 5-phosphate <=> AMP + H+ + 5-Phospho-alpha-D-ribose 1-diphosphate in the cytosol. Phosphoribosylpyrophosphate Synthetase (EC 2.7.6.1), encoded by S9K_RS14135 or S9K_RS19225.
- ATP + D-ribose => ADP + H+ + alpha-D-Ribose 5-phosphate in the cytosol. Ribokinase (EC 2.7.1.15), encoded by S9K_RS18275.
- ATP + D-xylulose => ADP + H+ + D-xylulose 5-phosphate(2-) in the cytosol. Xylulokinase (EC 2.7.1.17), encoded by S9K_RS06815.

Subsystem: Pentose phosphate pathway